Recombinant protein production in Komagataella pastoris
Subsystem of Pichia pastoris GEM model (Ampholyt/ppa-yli-comparison), a genome-scale metabolic model of Komagataella pastoris. It holds 8 reactions.

- 30.6 H2O + 0.336 L-Glutamine + 0.372 L-Glutamate + 39.873 ATP + 0.053 L-Methionine + 1.168 L-Serine + 0.495 L-Alanine + 0.407 L-Aspartate + 0.637 Glycine + 0.248 L-Asparagine + 0.336 L-Arginine + 0.124 L-Tryptophan + 0.389 L-Phenylalanine + 0.513 L-Lysine + 0.283 L-Tyrosine + 0.903 L-Threonine + 0.23 L-Cysteine + 0.726 L-Leucine + 0.177 L-Histidine + 0.867 L-Valine + 0.743 L-Proline + 0.265 L-Isoleucine <-> 39.873 H+ + 39.873 Phosphate + 39.873 ADP + fabAA in the cytosol. Fab protein, no gene assigned.
- 0.997 fabAA + 0.003 fabRNA + 2.84e-05 fabDNA <-> fab in the cytosol. total fab g/g fab, no gene assigned.
- 30.062 H2O + 0.44 L-Glutamine + 0.305 L-Glutamate + 39.172 ATP + 0.034 L-Methionine + 0.813 L-Serine + 0.508 L-Alanine + 0.44 L-Aspartate + 0.711 Glycine + 0.373 L-Asparagine + 0.305 L-Arginine + 0.102 L-Tryptophan + 0.508 L-Phenylalanine + 0.508 L-Lysine + 0.406 L-Tyrosine + 0.745 L-Threonine + 0.203 L-Cysteine + 0.576 L-Leucine + 0.203 L-Histidine + 0.88 L-Valine + 0.508 L-Proline + 0.542 L-Isoleucine <-> 39.172 H+ + 39.172 Phosphate + 39.172 ADP + fabAA in the cytosol. ROL protein, no gene assigned.
- 4.352 H2O + 7.46 ATP + 0.673 AMP + 0.728 UMP + 0.961 GMP + 0.782 CMP <-> 7.46 H+ + 7.46 Phosphate + 7.46 ADP + fabRNA in the cytosol. FAB RNA mmol/g, no gene assigned.
- 4.342 H2O + 7.444 ATP + 0.977 AMP + 0.716 UMP + 0.808 GMP + 0.601 CMP <-> 7.444 H+ + 7.444 Phosphate + 7.444 ADP + fabRNA in the cytosol. ROL RNA mmol/g, no gene assigned.
- 7.819 H2O + 11.077 ATP + 0.763 dAMP + 0.668 dTMP + 1.007 dCMP + 0.819 dGMP <-> 11.077 H+ + 11.077 Phosphate + 11.077 ADP + fabDNA in the cytosol. FAB DNA mmol/g, no gene assigned.
- 7.838 H2O + 11.104 ATP + 0.754 dAMP + 1.028 dTMP + 0.851 dCMP + 0.633 dGMP <-> 11.104 H+ + 11.104 Phosphate + 11.104 ADP + fabDNA in the cytosol. ROL DNA mmol/g, no gene assigned.
- 0.997 rolAA + 0.003 rolRNA + 2.84e-05 rolDNA <-> rol in the cytosol. total ROL g/g fab, no gene assigned.